Lactobacillus sp. HMSC073B09 (Tjmoutinho/Lactobacillus): Peptidoglycan biosynthesis
Organism: Lactobacillus sp. HMSC073B09
7 reactions and 5 genes.
The model file names no subsystems; reactions are grouped by the subsystem or pathway that their identifiers have in BiGG, VMH, KEGG or MetaCyc, so a group may be only a fragment of its pathway.

1. UDP-N-acetylmuramoyl-L-alanyl-D-glutamate:L-lysine gamma-ligase (ADP-forming) (rxn02009_c), EC 6.3.2.7
   ATP + L-Lysine + UDP-N-acetylmuramoyl-L-alanyl-D-glutamate <=> ADP + Phosphate + H+ + UDP-N-acetylmuramoyl-L-alanyl-D-glutamyl-L-lysine  (cytosol)
   Genes: 1739438_._3_._peg_._1649

2. Undecaprenyl-diphosphate phosphohydrolase (rxn03901_c), EC 3.6.1.27
   H2O + Bactoprenyl diphosphate => Phosphate + 2 H+ + Undecaprenylphosphate  (cytosol)
   Genes: 1739438_._3_._peg_._537

3. UDPMurAc(oyl-L-Ala-D-gamma-Glu-L-Lys-D-Ala-D-Ala):undecaprenyl-phosphate phospho-N-acetylmuramoyl-pentapeptide-transferase (rxn03903_c), EC 2.7.8.13
   Undecaprenylphosphate + UDPMurAc(oyl-L-Ala-D-gamma-Glu-L-Lys-D-Ala-D-Ala) <=> UMP + MurAc(oyl-L-Ala-D-gamma-Glu-L-Lys-D-Ala-D-Ala)-diphospho- undecaprenol  (cytosol)
   Genes: 1739438_._3_._peg_._1009

4. UDP-N-acetylmuramoyl-L-alanyl-gamma-D-glutamyl-meso-2,6-diaminopimeloyl-D-alanyl-D-alanine:undecaprenyl-phosphate phospho-N-acetylmuramoyl-pentapeptide-transferase (rxn03904_c), EC 2.7.8.13
   Undecaprenylphosphate + UDP-N-acetylmuramoyl-L-alanyl-D-glutamyl-6-carboxy-L-lysyl-D-alanyl- D-alanine <=> UMP + Undecaprenyl-diphospho-N-acetylmuramoyl-L-alanyl-D-glutamyl-meso-2-6-diaminopimeloyl-D-alanyl-D-alanine  (cytosol)
   Genes: 1739438_._3_._peg_._1009

5. UDP-N-acetyl-D-glucosamine:undecaprenyl-diphospho-N-acetylmuramoyl-L-alanyl-gamma-D-glutamyl-meso-2,6-diaminopimeloyl-D-alanyl-D-alanine 4-beta-N-acetylglucosaminlytransferase (rxn03408_c), EC 2.4.1.227
   UDP-N-acetylglucosamine + Undecaprenyl-diphospho-N-acetylmuramoyl-L-alanyl-D-glutamyl-meso-2-6-diaminopimeloyl-D-alanyl-D-alanine <=> UDP + Undecaprenyl-diphospho-N-acetylmuramoyl--N-acetylglucosamine-L-ala-D-glu-meso-2-6-diaminopimeloyl-D-ala-D-ala  (cytosol)
   Genes: 1739438_._3_._peg_._1011

6. UDP-N-acetyl-D-glucosamine:N-acetyl-alpha-D-muramyl(oyl-L-Ala-gamma-D-Glu-L-Lys-D-Ala-D-Ala)-diphosphoundecaprenol 4-beta-N-acetylglucosaminlytransferase (rxn03933_c), EC 2.4.1.227
   UDP-N-acetylglucosamine + MurAc(oyl-L-Ala-D-gamma-Glu-L-Lys-D-Ala-D-Ala)-diphospho- undecaprenol <=> UDP + Undecaprenyl-diphospho-N-acetylmuramoyl-(N-acetylglucosamine)-L-alanyl-gamma-D-glutamyl-L-lysyl-D-alanyl-D-alanine  (cytosol)
   Genes: 1739438_._3_._peg_._1011

7. Undecaprenyl-diphospho-N-acetylmuramoyl-(N-acetylglucosamine)-L-alanyl-gamma-D-glutamyl-L-lysyl-D-alanyl-D-alanine:ammonia ligase (ADP-forming) (rxn03407_c), EC 6.3.5.-
   ATP + NH3 + Undecaprenyl-diphospho-N-acetylmuramoyl-(N-acetylglucosamine)-L-alanyl-gamma-D-glutamyl-L-lysyl-D-alanyl-D-alanine => ADP + Phosphate + H+ + Undecaprenyl-diphospho-N-acetylmuramoyl-(N-acetylglucosamine)-L-alanyl-D-isoglutaminyl-L-lysyl-D-alanyl-D-alanine  (cytosol)
   Genes: 1739438_._3_._peg_._2244